The Consensus Genome-Scale Metabolic Model of Yeast (hongzhonglu/digital_cell_course): Pentose phosphate pathway
Organism: Saccharomyces cerevisiae S288C
13 reactions and 19 genes.

1. phosphoglucomutase (r_0888), EC 5.4.2.2
   D-glucose 6-phosphate <-> D-glucose 1-phosphate  (cytoplasm)
   Genes: PGM2 or PGM1
   Evidence: PMID 18042468, 8119301
   KEGG R08639; MetaNetX MNXR102548

2. phosphopentomutase (r_0907), EC 5.4.2.2, 5.4.2.7
   alpha-D-ribose 1-phosphate(2-) <-> ribose-5-phosphate  (cytoplasm)
   Genes: PGM1 or PGM2 or PRM15
   MetaNetX MNXR103115

3. phosphoribosylpyrophosphate synthetase (r_0916), EC 2.7.6.1
   ATP + ribose-5-phosphate -> AMP + H+ + PRPP  (cytoplasm)
   Genes: (PRS1 and PRS2) or (PRS1 and PRS3) or (PRS1 and PRS4) or (PRS2 and PRS5) or (PRS4 and PRS5)
   Evidence: PMID 10212224
   MetaNetX MNXR103215

4. ribose-5-phosphate isomerase (r_0982), EC 5.3.1.6
   D-ribulose 5-phosphate <-> ribose-5-phosphate  (cytoplasm)
   Genes: RKI1
   Evidence: PMID 9763699
   MetaNetX MNXR104084

5. transketolase 1 (r_1049), EC 2.2.1.1
   D-xylulose 5-phosphate + ribose-5-phosphate <-> glyceraldehyde 3-phosphate + sedoheptulose 7-phosphate  (cytoplasm)
   Genes: TKL2 or TKL1
   Evidence: PMID 8268320
   MetaNetX MNXR104868

6. transaldolase (r_1048), EC 2.2.1.2
   glyceraldehyde 3-phosphate + sedoheptulose 7-phosphate <-> D-erythrose 4-phosphate + D-fructose 6-phosphate  (cytoplasm)
   Genes: NQM1 or TAL1
   Evidence: PMID 8300619
   MetaNetX MNXR124173

7. transketolase 2 (r_1050), EC 2.2.1.1
   D-erythrose 4-phosphate + D-xylulose 5-phosphate <-> D-fructose 6-phosphate + glyceraldehyde 3-phosphate  (cytoplasm)
   Genes: TKL2 or TKL1
   MetaNetX MNXR124172

8. D-Gluconate:NADP+ 5-oxidoreductase (r_4384), EC 1.1.1.-, 1.1.1.69
   H+ + NADPH + 5-dehydro-D-gluconate -> NADP(+) + D-gluconate  (cytoplasm)
   KEGG R01740; MetaNetX MNXR95065
   Note: added after the Biolog update (PR #149); rhea:23936;5-dehydro-D-gluconate_C Source

9. glucose 6-phosphate dehydrogenase (r_0466), EC 1.1.1.49
   D-glucose 6-phosphate + NADP(+) -> 6-O-phosphono-D-glucono-1,5-lactone + H+ + NADPH  (cytoplasm)
   Genes: ZWF1
   Evidence: PMID 2269430
   KEGG R00835; MetaNetX MNXR99907

10. 6-phosphogluconolactonase (r_0091), EC 3.1.1.31
   6-O-phosphono-D-glucono-1,5-lactone + H2O -> 6-phospho-D-gluconate + H+  (cytoplasm)
   Genes: SOL4 or SOL3
   Evidence: PMID 14454532
   KEGG R02035; MetaNetX MNXR102539

11. phosphogluconate dehydrogenase (r_0889), EC 1.1.1.44
   6-phospho-D-gluconate + NADP(+) -> carbon dioxide + D-ribulose 5-phosphate + NADPH  (cytoplasm)
   Genes: GND2 or GND1
   Evidence: PMID 24626
   KEGG R01528; MetaNetX MNXR100389

12. ribulose 5-phosphate 3-epimerase (r_0984), EC 5.1.3.1
   D-ribulose 5-phosphate <-> D-xylulose 5-phosphate  (cytoplasm)
   Genes: RPE1
   Evidence: PMID 9032985
   KEGG R01529; MetaNetX MNXR104083

13. 6-phosphogluconate phosphatase (r_4567), EC 3.1.3.-, 3.1.3.2, 3.1.3.29
   6-phospho-D-gluconate + H2O -> phosphate + D-gluconate  (cytoplasm)
   MetaNetX MNXR123213
   Note: metabolites observed in metabolomics data (PR #156) | model.S(610,3928) curated (PR #222)